Cardiolipin Biosynthesis CL(14:0/a-15:0/19:0/a-25:0) (SMP0662149)

Organism: Rattus norvegicus
Category: Metabolite Pathway / Metabolic
Propagated by homology from SMP0221633

Description
Cardiolipin (CL) is an important component of the inner mitochondrial membrane where it constitutes about 20% of the total lipid composition. It is essential for the optimal function of numerous enzymes that are involved in mitochondrial energy metabolism (Wikipedia). Cardiolipin biosynthesis occurs mainly in the mitochondria, but there also exists an alternative synthesis route for CDP-diacylglycerol that takes place in the endoplasmic reticulum. This second route may supplement this pathway. All membrane-localized enzymes are coloured dark green in the image. First, dihydroxyacetone phosphate (or glycerone phosphate) from glycolysis is used by the cytosolic enzyme glycerol-3-phosphate dehydrogenase [NAD(+)] to synthesize sn-glycerol 3-phosphate. Second, the mitochondrial outer membrane enzyme glycerol-3-phosphate acyltransferase esterifies an acyl-group to the sn-1 position of sn-glycerol 3-phosphate to form 1-acyl-sn-glycerol 3-phosphate (lysophosphatidic acid or LPA). Third, the enzyme 1-acyl-sn-glycerol-3-phosphate acyltransferase converts LPA into phosphatidic acid (PA or 1,2-diacyl-sn-glycerol 3-phosphate) by esterifying an acyl-group to the sn-2 position of the glycerol backbone. PA is then transferred to the inner mitochondrial membrane to continue cardiolipin synthesis. Fourth, magnesium-dependent phosphatidate cytidylyltransferase catalyzes the conversion of PA into CDP-diacylglycerol. Fifth, CDP-diacylglycerol--glycerol-3-phosphate 3-phosphatidyltransferase synthesizes phosphatidylglycerophosphate (PGP). Sixth, phosphatidylglycerophosphatase and protein-tyrosine phosphatase dephosphorylates PGP to form phosphatidylglycerol (PG). Last, cardiolipin synthase catalyzes the synthesis of cardiolipin by transferring a phosphatidyl group from a second CDP-diacylglycerol to PG. It requires a divalent metal cation cofactor.

References
PMID 15057822, PMID 22673903, PMID 15489334, PMID 15632090